Pathway: Metabolic pathways - Streptomyces dangxiongensis (part 4 of 8)
KEGG pathway sdd01100
Organism: Streptomyces dangxiongensis (Prokaryotes > Bacteria > Actinomycetota > Streptomyces)
The steps and any description are KEGG's general ones. This genome's genes are matched to them by orthology.

Phenylacetate degradation, phenylaxetate => acetyl-CoA/succinyl-CoA (module M00878, partly present):
(8) (3S)-3-Hydroxyadipyl-CoA <=> 3-Oxoadipyl-CoA. (3S)-3-Hydroxyadipyl-CoA + NAD+ <=> 3-Oxoadipyl-CoA + NADH + H+ (R06941, EC 1.1.1.157, 1.1.1.35). Catalysed by 3-hydroxybutyryl-CoA dehydrogenase: D9753_11080, D9753_17430, D9753_28915; 3-hydroxyacyl-CoA dehydrogenase / enoyl-CoA hydratase / 3-hydroxybutyryl-CoA epimerase: D9753_05245.
(9) 3-Oxoadipyl-CoA <=> Succinyl-CoA. Succinyl-CoA + Acetyl-CoA <=> CoA + 3-Oxoadipyl-CoA (R00829, EC 2.3.1.16). Catalysed by acetyl-CoA acyltransferase: D9753_07845, D9753_30360.

Shikimate pathway, phosphoenolpyruvate + erythrose-4P => chorismate (module M00022, partly present):
(1) Phosphoenolpyruvate + D-Erythrose 4-phosphate <=> 2-Dehydro-3-deoxy-D-arabino-heptonate 7-phosphate. Phosphoenolpyruvate + D-Erythrose 4-phosphate + H2O <=> 2-Dehydro-3-deoxy-D-arabino-heptonate 7-phosphate + Orthophosphate (R01826, EC 2.5.1.54). Catalysed by 3-deoxy-7-phosphoheptulonate synthase: D9753_04760, D9753_06600, D9753_26105, D9753_34430.
(2) 2-Dehydro-3-deoxy-D-arabino-heptonate 7-phosphate <=> 3-Dehydroquinate. 2-Dehydro-3-deoxy-D-arabino-heptonate 7-phosphate <=> 3-Dehydroquinate + Orthophosphate (R03083, EC 4.2.3.4). Catalysed by 3-dehydroquinate synthase: D9753_29460.
(3) 3-Dehydroquinate <=> 3-Dehydroshikimate. 3-Dehydroquinate <=> 3-Dehydroshikimate + H2O (R03084, EC 4.2.1.10). Catalysed by 3-dehydroquinate dehydratase II: aroQ (D9753_26875).
(4) 3-Dehydroshikimate <=> Shikimate. Reaction R02413. No gene is listed for this step.
(5) Shikimate <=> Shikimate 3-phosphate. ATP + Shikimate <=> ADP + Shikimate 3-phosphate (R02412, EC 2.7.1.71). Catalysed by shikimate kinase: D9753_29455.
(6) Shikimate 3-phosphate <=> 5-O-(1-Carboxyvinyl)-3-phosphoshikimate. Phosphoenolpyruvate + Shikimate 3-phosphate <=> Orthophosphate + 5-O-(1-Carboxyvinyl)-3-phosphoshikimate (R03460, EC 2.5.1.19). Catalysed by 3-phosphoshikimate 1-carboxyvinyltransferase: aroA (D9753_11995), aroA (D9753_22810).
(7) 5-O-(1-Carboxyvinyl)-3-phosphoshikimate <=> Chorismate. 5-O-(1-Carboxyvinyl)-3-phosphoshikimate <=> Chorismate + Orthophosphate (R01714, EC 4.2.3.5). Catalysed by chorismate synthase: aroC (D9753_29450).

De novo pyrimidine biosynthesis, glutamine (+ PRPP) => UMP (module M00051, partly present):
(1) L-Glutamine <=> Carbamoyl phosphate. Reaction R00575 (D9753_29515, D9753_29510), as in step 2 of module M00978.
(2) Carbamoyl phosphate <=> N-Carbamoyl-L-aspartate. Carbamoyl phosphate + L-Aspartate <=> Orthophosphate + N-Carbamoyl-L-aspartate (R01397, EC 2.1.3.2). Catalysed by aspartate carbamoyltransferase catalytic subunit: D9753_29495.
(3) N-Carbamoyl-L-aspartate <=> (S)-Dihydroorotate. (S)-Dihydroorotate + H2O <=> N-Carbamoyl-L-aspartate (R01993, EC 3.5.2.3). Catalysed by dihydroorotase: D9753_29500.
(4) (S)-Dihydroorotate <=> Orotate. (S)-Dihydroorotate + Quinone <=> Orotate + Hydroquinone (R01868, EC 1.3.5.2). Catalysed by dihydroorotate dehydrogenase: D9753_29520.
(5) Orotate + 5-Phospho-alpha-D-ribose 1-diphosphate <=> Orotidine 5'-phosphate. Orotidine 5'-phosphate + Diphosphate <=> Orotate + 5-Phospho-alpha-D-ribose 1-diphosphate (R01870, EC 2.4.2.10). Catalysed by orotate phosphoribosyltransferase: D9753_16585.
(6) Orotidine 5'-phosphate <=> UMP. Orotidine 5'-phosphate <=> UMP + CO2 (R00965, EC 4.1.1.23). Catalysed by orotidine-5'-phosphate decarboxylase: pyrF (D9753_29525).

Riboflavin biosynthesis, plants and bacteria, GTP => riboflavin/FMN/FAD (module M00125, partly present):
(1) GTP <=> 2,5-Diamino-6-(5-phospho-D-ribosylamino)pyrimidin-4(3H)-one. GTP + 4 H2O <=> Formate + 2,5-Diamino-6-(5-phospho-D-ribosylamino)pyrimidin-4(3H)-one + 2 Orthophosphate (R00425, EC 3.5.4.25). Catalysed by 3,4-dihydroxy 2-butanone 4-phosphate synthase / GTP cyclohydrolase II: D9753_29660.
(2) 2,5-Diamino-6-(5-phospho-D-ribosylamino)pyrimidin-4(3H)-one <=> 5-Amino-6-(5'-phosphoribosylamino)uracil. Reaction R03459. No gene is listed for this step.
(3) 5-Amino-6-(5'-phosphoribosylamino)uracil <=> 5-Amino-6-(5'-phospho-D-ribitylamino)uracil. Reaction R03458. No gene is listed for this step.
(4) 5-Amino-6-(5'-phospho-D-ribitylamino)uracil <=> 5-Amino-6-(1-D-ribitylamino)uracil. 5-Amino-6-(5'-phospho-D-ribitylamino)uracil + H2O <=> 5-Amino-6-(1-D-ribitylamino)uracil + Orthophosphate (R07280, EC 3.1.3.104). Catalysed by FMN hydrolase / 5-amino-6-(5-phospho-D-ribitylamino)uracil phosphatase: D9753_02325.
(5) New starting compound: D-Ribulose 5-phosphate <=> L-3,4-Dihydroxybutan-2-one 4-phosphate. D-Ribulose 5-phosphate <=> L-3,4-Dihydroxybutan-2-one 4-phosphate + Formate (R07281, EC 4.1.99.12). Catalysed by 3,4-dihydroxy 2-butanone 4-phosphate synthase / GTP cyclohydrolase II: D9753_29660.
(6) 5-Amino-6-(1-D-ribitylamino)uracil + L-3,4-Dihydroxybutan-2-one 4-phosphate <=> 6,7-Dimethyl-8-(D-ribityl)lumazine. 5-Amino-6-(1-D-ribitylamino)uracil + L-3,4-Dihydroxybutan-2-one 4-phosphate <=> 6,7-Dimethyl-8-(D-ribityl)lumazine + 2 H2O + Orthophosphate (R04457, EC 2.5.1.78). Catalysed by 6,7-dimethyl-8-ribityllumazine synthase: D9753_29665.
(7) 6,7-Dimethyl-8-(D-ribityl)lumazine <=> Riboflavin. 2 6,7-Dimethyl-8-(D-ribityl)lumazine <=> Riboflavin + 5-Amino-6-(1-D-ribitylamino)uracil (R00066, EC 2.5.1.9). Catalysed by riboflavin synthase: D9753_29650.
(8) Riboflavin <=> FMN. Reaction R00549. No gene is listed for this step.
(9) FMN <=> FAD. Reaction R00161. No gene is listed for this step.

Trehalose biosynthesis, D-glucose-1P => trehalose (module M00565, partly present):
(1) D-Glucose 1-phosphate <=> ADP-glucose. ATP + D-Glucose 1-phosphate <=> Diphosphate + ADP-glucose (R00948, EC 2.7.7.27). Catalysed by glucose-1-phosphate adenylyltransferase: glgC (D9753_03690).
(2) ADP-glucose <=> Amylose. Reaction R02421. No gene is listed for this step.
(3) Amylose <=> Starch (R02110, EC 2.4.1.18). Catalysed by 1,4-alpha-glucan branching enzyme: glgB (D9753_10840), glgB (D9753_33355).
(4) Starch <=> Maltodextrin. Starch + n H2O <=> (n+1) Maltodextrin (R11261, EC 3.2.1.68). Catalysed by isoamylase: glgX (D9753_07575), glgX (D9753_10760), glgX (D9753_33385).
(5) Maltodextrin <=> 1-alpha-D-[(1->4)-alpha-D-Glucosyl](n-1)-alpha-D-glucopyranoside (R01824, EC 5.4.99.15). Catalysed by (1->4)-alpha-D-glucan 1-alpha-D-glucosylmutase: treY (D9753_07585).
(6) 1-alpha-D-[(1->4)-alpha-D-Glucosyl](n-1)-alpha-D-glucopyranoside <=> alpha,alpha-Trehalose. 1-alpha-D-[(1->4)-alpha-D-Glucosyl](n-1)-alpha-D-glucopyranoside + H2O <=> alpha,alpha-Trehalose + Maltodextrin (R11256, EC 3.2.1.141). Catalysed by maltooligosyltrehalose trehalohydrolase: treZ (D9753_07615).

NAD biosynthesis, tryptophan => quinolinate => NAD (module M00912, partly present):
(1) L-Tryptophan <=> L-Formylkynurenine. L-Tryptophan + Oxygen <=> L-Formylkynurenine (R00678, EC 1.13.11.11). Catalysed by tryptophan 2,3-dioxygenase: D9753_16570, D9753_27330.
(2) L-Formylkynurenine <=> L-Kynurenine. Reaction R01959. No gene is listed for this step.
(3) L-Kynurenine <=> 3-Hydroxy-L-kynurenine. Reaction R01960. No gene is listed for this step.
(4) 3-Hydroxy-L-kynurenine <=> 3-Hydroxyanthranilate. 3-Hydroxy-L-kynurenine + H2O <=> 3-Hydroxyanthranilate + L-Alanine (R02668, EC 3.7.1.3). Catalysed by kynureninase: kynU (D9753_16565).
(5) 3-Hydroxyanthranilate <=> 2-Amino-3-carboxymuconate semialdehyde. Reaction R02665. No gene is listed for this step.
(6) 2-Amino-3-carboxymuconate semialdehyde <=> Quinolinate. Quinolinate + H2O <=> 2-Amino-3-carboxymuconate semialdehyde (R04293). Non-enzymatic.
(7) Quinolinate <=> Nicotinate D-ribonucleotide. Nicotinate D-ribonucleotide + Diphosphate + CO2 <=> Quinolinate + 5-Phospho-alpha-D-ribose 1-diphosphate (R03348, EC 2.4.2.19). Catalysed by nicotinate-nucleotide pyrophosphorylase (carboxylating): D9753_15515.
(8) Nicotinate D-ribonucleotide <=> Deamino-NAD+. ATP + Nicotinate D-ribonucleotide <=> Diphosphate + Deamino-NAD+ (R03005, EC 2.7.7.18). Catalysed by nicotinate-nucleotide adenylyltransferase: D9753_23785.
(9) Deamino-NAD+ <=> NAD+. ATP + Deamino-NAD+ + L-Glutamine + H2O <=> AMP + Diphosphate + NAD+ + L-Glutamate (R00257, EC 6.3.5.1). Catalysed by NAD+ synthase (glutamine-hydrolysing): D9753_16415.

Thiamine biosynthesis, prokaryotes, AIR (+ DXP/glycine) => TMP/TPP (module M00895, partly present):
(1) Sulfur-carrier protein <=> Adenylyl-[sulfur-carrier protein]. Reaction R07459. No gene is listed for this step.
(2) Adenylyl-[sulfur-carrier protein] <=> Thiocarboxy-[sulfur-carrier protein]. Reaction R07461. No gene is listed for this step.
(3) New starting compound: Glycine <=> Iminoglycine. Glycine + Oxygen <=> Iminoglycine + Hydrogen peroxide (R07463, EC 1.4.3.19). Catalysed by glycine oxidase: thiO (D9753_26150).
(4) 1-Deoxy-D-xylulose 5-phosphate + Iminoglycine + Thiocarboxy-[sulfur-carrier protein] <=> 2-[(2R,5Z)-2-Carboxy-4-methylthiazol-5(2H)-ylidene]ethyl phosphate. 1-Deoxy-D-xylulose 5-phosphate + Iminoglycine + Thiocarboxy-[sulfur-carrier protein] <=> 2-[(2R,5Z)-2-Carboxy-4-methylthiazol-5(2H)-ylidene]ethyl phosphate + Sulfur-carrier protein + 2 H2O (R10247, EC 2.8.1.10). Catalysed by thiazole synthase: D9753_26140.
(5) 2-[(2R,5Z)-2-Carboxy-4-methylthiazol-5(2H)-ylidene]ethyl phosphate <=> 2-(2-Carboxy-4-methylthiazol-5-yl)ethyl phosphate. Reaction R09977. No gene is listed for this step.
(6) New starting compound: Aminoimidazole ribotide <=> 4-Amino-2-methyl-5-(phosphooxymethyl)pyrimidine. Aminoimidazole ribotide + S-Adenosyl-L-methionine <=> 4-Amino-2-methyl-5-(phosphooxymethyl)pyrimidine + 5'-Deoxyadenosine + L-Methionine + Formate + CO (R03472, EC 4.1.99.17). Catalysed by phosphomethylpyrimidine synthase: thiC (D9753_17925).
(7) 4-Amino-2-methyl-5-(phosphooxymethyl)pyrimidine <=> 4-Amino-5-hydroxymethyl-2-methylpyrimidine diphosphate. ATP + 4-Amino-2-methyl-5-(phosphooxymethyl)pyrimidine <=> ADP + 4-Amino-5-hydroxymethyl-2-methylpyrimidine diphosphate (R04509, EC 2.7.4.7). Catalysed by hydroxymethylpyrimidine/phosphomethylpyrimidine kinase: thiD (D9753_10185).
(8) 4-Amino-5-hydroxymethyl-2-methylpyrimidine diphosphate + 2-(2-Carboxy-4-methylthiazol-5-yl)ethyl phosphate <=> Thiamin monophosphate. Reaction R10712. No gene is listed for this step.
(9) Thiamin monophosphate <=> Thiamin diphosphate. ATP + Thiamin monophosphate <=> ADP + Thiamin diphosphate (R00617, EC 2.7.4.16). Catalysed by thiamine-monophosphate kinase: D9753_10190.

Tryptophan biosynthesis, chorismate => tryptophan (module M00023, partly present):
(1) Chorismate <=> Anthranilate. Reaction R00985 or R00986. No gene is listed for this step.
(2) Anthranilate <=> N-(5-Phospho-D-ribosyl)anthranilate. N-(5-Phospho-D-ribosyl)anthranilate + Diphosphate <=> Anthranilate + 5-Phospho-alpha-D-ribose 1-diphosphate (R01073, EC 2.4.2.18). Catalysed by anthranilate phosphoribosyltransferase: D9753_08570, trpD (D9753_25975).
(3) N-(5-Phospho-D-ribosyl)anthranilate <=> 1-(2-Carboxyphenylamino)-1-deoxy-D-ribulose 5-phosphate (R03509, EC 5.3.1.24). Catalysed by phosphoribosylanthranilate isomerase: D9753_08595; phosphoribosyl isomerase A: priA.
(4) 1-(2-Carboxyphenylamino)-1-deoxy-D-ribulose 5-phosphate <=> Indoleglycerol phosphate. 1-(2-Carboxyphenylamino)-1-deoxy-D-ribulose 5-phosphate <=> Indoleglycerol phosphate + CO2 + H2O (R03508, EC 4.1.1.48). Catalysed by indole-3-glycerol phosphate synthase: D9753_08600, trpC (D9753_26515).
(5) Indoleglycerol phosphate <=> L-Tryptophan. L-Serine + Indoleglycerol phosphate <=> L-Tryptophan + D-Glyceraldehyde 3-phosphate + H2O (R02722, EC 4.2.1.20). Catalysed by tryptophan synthase alpha chain: trpA (D9753_08575), D9753_26530; tryptophan synthase beta chain: trpB (D9753_26525); tryptophan synthase beta chain: D9753_04040, D9753_11320.

Pyrimidine degradation, uracil => beta-alanine, thymine => 3-aminoisobutanoate (module M00046, partly present):
(1) Uracil <=> 5,6-Dihydrouracil. Reaction R00978 or R00977. No gene is listed for this step.
(2) 5,6-Dihydrouracil <=> 3-Ureidopropionate. 5,6-Dihydrouracil + H2O <=> 3-Ureidopropionate (R02269, EC 3.5.2.2). Catalysed by dihydropyrimidinase: hydA (D9753_06180).
(3) 3-Ureidopropionate <=> beta-Alanine. 3-Ureidopropionate + H2O <=> beta-Alanine + CO2 + Ammonia (R00905, EC 3.5.1.6). Catalysed by beta-ureidopropionase: D9753_06190; beta-ureidopropionase / N-carbamoyl-L-amino-acid hydrolase: D9753_21150.
(4) New starting compound: Thymine <=> (R)-5,6-Dihydrothymine. Reaction R01415 or R11026. No gene is listed for this step.
(5) (R)-5,6-Dihydrothymine <=> (R)-3-Ureidoisobutyrate. (R)-5,6-Dihydrothymine + H2O <=> (R)-3-Ureidoisobutyrate (R03055, EC 3.5.2.2). Catalysed by dihydropyrimidinase: hydA.
(6) (R)-3-Ureidoisobutyrate <=> (R)-3-Amino-2-methylpropanoate. (R)-3-Ureidoisobutyrate + H2O <=> (R)-3-Amino-2-methylpropanoate + CO2 + Ammonia (R04666, EC 3.5.1.6). Catalysed by beta-ureidopropionase: D9753_06190; beta-ureidopropionase / N-carbamoyl-L-amino-acid hydrolase: D9753_21150.

ADP-LDmanHep biosynthesis, sedoheptulose-7P => ADP-LDmanHep (module M00064, partly present):
(1) Sedoheptulose 7-phosphate <=> D-glycero-beta-D-manno-Heptose 7-phosphate (R05645, EC 5.3.1.28). Catalysed by D-sedoheptulose 7-phosphate isomerase: D9753_32770.
(2) D-glycero-beta-D-manno-Heptose 7-phosphate <=> D-glycero-beta-D-manno-Heptose 1,7-bisphosphate. ATP + D-glycero-beta-D-manno-Heptose 7-phosphate <=> ADP + D-glycero-beta-D-manno-Heptose 1,7-bisphosphate (R05646, EC 2.7.1.167). Catalysed by D-beta-D-heptose 7-phosphate kinase / D-beta-D-heptose 1-phosphate adenosyltransferase: D9753_32775.
(3) D-glycero-beta-D-manno-Heptose 1,7-bisphosphate <=> D-glycero-beta-D-manno-Heptose 1-phosphate. D-glycero-beta-D-manno-Heptose 1,7-bisphosphate + H2O <=> D-glycero-beta-D-manno-Heptose 1-phosphate + Orthophosphate (R05647, EC 3.1.3.82). Catalysed by D-glycero-D-manno-heptose 1,7-bisphosphate phosphatase: D9753_32750.
(4) D-glycero-beta-D-manno-Heptose 1-phosphate <=> ADP-D-glycero-beta-D-manno-heptose. ATP + D-glycero-beta-D-manno-Heptose 1-phosphate <=> Diphosphate + ADP-D-glycero-beta-D-manno-heptose (R05644, EC 2.7.7.70). Catalysed by D-beta-D-heptose 7-phosphate kinase / D-beta-D-heptose 1-phosphate adenosyltransferase: D9753_32775.
(5) ADP-D-glycero-beta-D-manno-heptose <=> ADP-L-glycero-beta-D-manno-heptose. Reaction R05176. No gene is listed for this step.

Tyrosine degradation, tyrosine => homogentisate (module M00044, partly present):
(1) L-Tyrosine <=> 3-(4-Hydroxyphenyl)pyruvate. L-Tyrosine + 2-Oxoglutarate <=> 3-(4-Hydroxyphenyl)pyruvate + L-Glutamate (R00734, EC 2.6.1.1, 2.6.1.9). Catalysed by aspartate aminotransferase: D9753_06860, D9753_14475; histidinol-phosphate aminotransferase: hisC, D9753_26440, D9753_27320, D9753_27465.
(2) 3-(4-Hydroxyphenyl)pyruvate <=> Homogentisate. 3-(4-Hydroxyphenyl)pyruvate + Oxygen <=> Homogentisate + CO2 (R02521, EC 1.13.11.27). Catalysed by 4-hydroxyphenylpyruvate dioxygenase: hppD (D9753_21850).
(3) Homogentisate <=> 4-Maleylacetoacetate. Homogentisate + Oxygen <=> 4-Maleylacetoacetate (R02519, EC 1.13.11.5). Catalysed by homogentisate 1,2-dioxygenase: hmgA (D9753_28250).
(4) 4-Maleylacetoacetate <=> 4-Fumarylacetoacetate. Reaction R03181. No gene is listed for this step.
(5) 4-Fumarylacetoacetate <=> Acetoacetate + Fumarate. Acetoacetate + Fumarate <=> 4-Fumarylacetoacetate + H2O (R01364, EC 3.7.1.2). Catalysed by fumarylacetoacetase: fahA (D9753_14765).

Fatty acid biosynthesis, initiation (module M00082, partly present):
(1) Acetyl-CoA <=> Malonyl-CoA. ATP + Acetyl-CoA + HCO3- <=> ADP + Orthophosphate + Malonyl-CoA (R00742, EC 6.4.1.2). Catalysed by acetyl-CoA/propionyl-CoA/long-chain acyl-CoA carboxylase, biotin carboxylase, biotin carboxyl carrier protein: D9753_13265.
(2) Malonyl-CoA <=> Malonyl-[acyl-carrier protein]. Malonyl-CoA + Acyl-carrier protein <=> CoA + Malonyl-[acyl-carrier protein] (R01626, EC 2.3.1.39). Catalysed by [acyl-carrier-protein] S-malonyltransferase: D9753_24605, D9753_32030.
(3) From the substrate of step 1: Acetyl-CoA <=> Acetyl-[acyl-carrier protein]. Reaction R01624. No gene is listed for this step.
(4) Acetyl-[acyl-carrier protein] + Malonyl-[acyl-carrier protein] <=> Acetoacetyl-[acp]. Acetyl-[acyl-carrier protein] + Malonyl-[acyl-carrier protein] <=> Acetoacetyl-[acp] + CO2 + Acyl-carrier protein (R04355, EC 2.3.1.179). Catalysed by 3-oxoacyl-[acyl-carrier-protein] synthase II: D9753_13715, D9753_24590.
* Alternative to steps 3-4: Acetyl-CoA + Malonyl-[acyl-carrier protein] <=> Acetoacetyl-[acp]. Acetyl-CoA + Malonyl-[acyl-carrier protein] <=> Acetoacetyl-[acp] + CoA + CO2 (R10707, EC 2.3.1.180). Catalysed by 3-oxoacyl-[acyl-carrier-protein] synthase III: D9753_05690, D9753_13820, D9753_15785, D9753_24600.

Semi-phosphorylative Entner-Doudoroff pathway, gluconate => glycerate-3P (module M00308, partly present):
(1) D-Gluconic acid <=> 2-Dehydro-3-deoxy-D-gluconate. Reaction R01538. No gene is listed for this step.
(2) 2-Dehydro-3-deoxy-D-gluconate <=> 2-Dehydro-3-deoxy-6-phospho-D-gluconate. ATP + 2-Dehydro-3-deoxy-D-gluconate <=> ADP + 2-Dehydro-3-deoxy-6-phospho-D-gluconate (R01541, EC 2.7.1.45). Catalysed by 2-dehydro-3-deoxygluconokinase: D9753_13035.
(3) 2-Dehydro-3-deoxy-6-phospho-D-gluconate <=> D-Glyceraldehyde 3-phosphate + Pyruvate (R05605, EC 4.1.2.14). Catalysed by 2-dehydro-3-deoxyphosphogluconate aldolase / (4S)-4-hydroxy-2-oxoglutarate aldolase: eda (D9753_25045).
(4) D-Glyceraldehyde 3-phosphate <=> 3-Phospho-D-glyceroyl phosphate. Reaction R01061 (gap, D9753_33585), as in step 5 of module M00003.
(5) 3-Phospho-D-glyceroyl phosphate <=> 3-Phospho-D-glycerate. Reaction R01512 (D9753_26955), as in step 4 of module M00003.

Molybdenum cofactor biosynthesis, GTP => molybdenum cofactor (module M00880, partly present):
(1) GTP <=> (8S)-3',8-Cyclo-7,8-dihydroguanosine 5'-triphosphate. GTP + S-Adenosyl-L-methionine + Reduced acceptor <=> (8S)-3',8-Cyclo-7,8-dihydroguanosine 5'-triphosphate + 5'-Deoxyadenosine + L-Methionine + Acceptor (R09394, EC 4.1.99.22). Catalysed by GTP 3',8-cyclase: moaA (D9753_27645).
(2) (8S)-3',8-Cyclo-7,8-dihydroguanosine 5'-triphosphate <=> Precursor Z. (8S)-3',8-Cyclo-7,8-dihydroguanosine 5'-triphosphate + H2O <=> Precursor Z + Diphosphate (R11372, EC 4.6.1.17). Catalysed by cyclic pyranopterin monophosphate synthase: moaC (D9753_20585).
(3) Precursor Z <=> Molybdopterin. Precursor Z + 2 Thiocarboxy-[sulfur-carrier protein] <=> Molybdopterin + 2 Sulfur-carrier protein (R09395, EC 2.8.1.12). Catalysed by molybdopterin synthase catalytic subunit: D9753_12065.
(4) Molybdopterin <=> Adenylated molybdopterin. Reaction R09726. No gene is listed for this step.
(5) Adenylated molybdopterin <=> Molybdoenzyme molybdenum cofactor. Adenylated molybdopterin + Molybdate <=> Molybdoenzyme molybdenum cofactor + AMP + H2O (R09735, EC 2.10.1.1). Catalysed by molybdopterin molybdotransferase: D9753_17395, D9753_20580.

Ergothioneine biosynthesis, bacteria, histidine => ergothioneine (module M01062, partly present):
(1) L-Glutamate + L-Cysteine <=> gamma-L-Glutamyl-L-cysteine. ATP + L-Glutamate + L-Cysteine <=> ADP + Orthophosphate + gamma-L-Glutamyl-L-cysteine (R00894, EC 6.3.2.2). Catalysed by glutamate---cysteine ligase: egtA (D9753_03460); glutamate---cysteine ligase / carboxylate-amine ligase: D9753_01480, D9753_01590, D9753_32370.
(2) New starting compound: L-Histidine <=> Hercynine. L-Histidine + 3 S-Adenosyl-L-methionine + H+ <=> Hercynine + 3 S-Adenosyl-L-homocysteine (R01169, EC 2.1.1.44). Catalysed by L-histidine Nalpha-methyltransferase: egtD (D9753_03475).
(3) gamma-L-Glutamyl-L-cysteine + Hercynine <=> gamma-L-Glutamyl-S-(hercyn-2-yl)-L-cysteine S-oxide. Hercynine + gamma-L-Glutamyl-L-cysteine + Oxygen <=> gamma-L-Glutamyl-S-(hercyn-2-yl)-L-cysteine S-oxide + H2O (R11013, EC 1.14.99.50). Catalysed by gamma-glutamyl hercynylcysteine S-oxide synthase: D9753_03465.
(4) gamma-L-Glutamyl-S-(hercyn-2-yl)-L-cysteine S-oxide <=> S-(Hercyn-2-yl)-L-cysteine S-oxide. gamma-L-Glutamyl-S-(hercyn-2-yl)-L-cysteine S-oxide + H2O <=> S-(Hercyn-2-yl)-L-cysteine S-oxide + L-Glutamate (R11021, EC 3.5.1.118). Catalysed by gamma-glutamyl hercynylcysteine S-oxide hydrolase: egtC (D9753_03470).
(5) S-(Hercyn-2-yl)-L-cysteine S-oxide <=> Ergothioneine. Reaction R11023. No gene is listed for this step.

Phenylalanine biosynthesis, chorismate => phenylpyruvate => phenylalanine (module M00024, partly present):
(1) Chorismate <=> Prephenate (R01715, EC 5.4.99.5). Catalysed by chorismate mutase: D9753_26570; chorismate mutase: aroH (D9753_27965).
(2) Prephenate <=> Phenylpyruvate. Prephenate <=> Phenylpyruvate + H2O + CO2 (R01373, EC 4.2.1.51). Catalysed by prephenate dehydratase: pheA (D9753_18025).
(3) Phenylpyruvate <=> L-Phenylalanine. L-Phenylalanine + 2-Oxoglutarate <=> Phenylpyruvate + L-Glutamate (R00694, EC 2.6.1.1, 2.6.1.9). Catalysed by aspartate aminotransferase: D9753_06860, D9753_14475; histidinol-phosphate aminotransferase: hisC, D9753_26440, D9753_27320, D9753_27465.

Lysine biosynthesis, mediated by LysW, 2-aminoadipate => lysine (module M00031, partly present):
(1) L-2-Aminoadipate <=> LysW-gamma-L-alpha-aminoadipate. L-2-Aminoadipate + alpha-Aminoadipate carrier protein LysW + ATP <=> LysW-gamma-L-alpha-aminoadipate + ADP + Orthophosphate (R09775, EC 6.3.2.43). Catalysed by [lysine-biosynthesis-protein LysW]---L-2-aminoadipate ligase: D9753_06830, D9753_22730.
(2) LysW-gamma-L-alpha-aminoadipate <=> LysW-gamma-L-alpha-aminoadipyl 6-phosphate. LysW-gamma-L-alpha-aminoadipate + ATP <=> LysW-gamma-L-alpha-aminoadipyl 6-phosphate + ADP (R09776, EC 2.7.2.17). Catalysed by [amino group carrier protein]-L-2-aminoadipate/L-glutamate 6-kinase: D9753_06840.
(3) LysW-gamma-L-alpha-aminoadipyl 6-phosphate <=> LysW-gamma-L-alpha-aminoadipate 6-semialdehyde. LysW-gamma-L-alpha-aminoadipyl 6-phosphate + NADPH + H+ <=> LysW-gamma-L-alpha-aminoadipate 6-semialdehyde + NADP+ + Orthophosphate (R09777, EC 1.2.1.103). Catalysed by [amino group carrier protein]-6-phospho-L-2-aminoadipate/5-phospho-L-glutamate reductase: argC (D9753_06835).
(4) LysW-gamma-L-alpha-aminoadipate 6-semialdehyde <=> LysW-gamma-L-lysine. Reaction R09778. No gene is listed for this step.
(5) LysW-gamma-L-lysine <=> L-Lysine. Reaction R09779. No gene is listed for this step.

Polyamine biosynthesis, arginine => agmatine => putrescine => spermidine (module M00133, partly present):
(1) L-Arginine <=> Agmatine. L-Arginine <=> Agmatine + CO2 (R00566, EC 4.1.1.19). Catalysed by arginine decarboxylase: D9753_25445.
(2) Agmatine <=> Putrescine. Reaction R01157. No gene is listed for this step.
(3) New starting compound: S-Adenosyl-L-methionine <=> S-Adenosylmethioninamine. S-Adenosyl-L-methionine + H+ <=> S-Adenosylmethioninamine + CO2 (R00178, EC 4.1.1.50). Catalysed by S-adenosylmethionine decarboxylase: D9753_17080.
(4) S-Adenosylmethioninamine + Putrescine <=> Spermidine. S-Adenosylmethioninamine + Putrescine <=> 5'-Methylthioadenosine + Spermidine (R01920, EC 2.5.1.16). Catalysed by spermidine synthase: D9753_16600.

C1-unit interconversion, prokaryotes (module M00140, partly present):
(1) Tetrahydrofolate <=> 5,10-Methylenetetrahydrofolate. 5,10-Methylenetetrahydrofolate + Glycine + H2O <=> Tetrahydrofolate + L-Serine (R00945, EC 2.1.2.1). Catalysed by glycine hydroxymethyltransferase: D9753_10685, D9753_11395, D9753_13580.
(2) 5,10-Methylenetetrahydrofolate <=> 5,10-Methenyltetrahydrofolate. 5,10-Methylenetetrahydrofolate + NADP+ <=> 5,10-Methenyltetrahydrofolate + NADPH (R01220, EC 1.5.1.5). Catalysed by methylenetetrahydrofolate dehydrogenase (NADP+) / methenyltetrahydrofolate cyclohydrolase: D9753_02680, D9753_13670.
(3) 5,10-Methenyltetrahydrofolate <=> 10-Formyltetrahydrofolate. 5,10-Methenyltetrahydrofolate + H2O <=> 10-Formyltetrahydrofolate + H+ (R01655, EC 3.5.4.9). Catalysed by methylenetetrahydrofolate dehydrogenase (NADP+) / methenyltetrahydrofolate cyclohydrolase: D9753_02680, D9753_13670.
(4) 10-Formyltetrahydrofolate <=> Tetrahydrofolate. Reaction R00943. No gene is listed for this step.

Histidine degradation, histidine => N-formiminoglutamate => glutamate (module M00045, partly present):
(1) L-Histidine <=> Urocanate. L-Histidine <=> Urocanate + Ammonia (R01168, EC 4.3.1.3). Catalysed by histidine ammonia-lyase: hutH (D9753_13210).
(2) Urocanate <=> 4-Imidazolone-5-propanoate. 4-Imidazolone-5-propanoate <=> Urocanate + H2O (R02914, EC 4.2.1.49). Catalysed by urocanate hydratase: D9753_21145.
(3) 4-Imidazolone-5-propanoate <=> N-Formimino-L-glutamate. 4-Imidazolone-5-propanoate + H2O <=> N-Formimino-L-glutamate (R02288, EC 3.5.2.7). Catalysed by imidazolonepropionase: D9753_21160.
(4) N-Formimino-L-glutamate <=> N-Formyl-L-glutamate. Reaction R02286. No gene is listed for this step.
(5) N-Formyl-L-glutamate <=> L-Glutamate. Reaction R00525. No gene is listed for this step.

Assimilatory sulfate reduction, sulfate => H2S (module M00176, partly present):
(1) Sulfate <=> Adenylyl sulfate. ATP + Sulfate <=> Diphosphate + Adenylyl sulfate (R00529, EC 2.7.7.4). Catalysed by sulfate adenylyltransferase subunit 1: D9753_07495; sulfate adenylyltransferase subunit 2: cysD (D9753_07490).
(2) Adenylyl sulfate <=> 3'-Phosphoadenylyl sulfate. ATP + Adenylyl sulfate <=> ADP + 3'-Phosphoadenylyl sulfate (R00509, EC 2.7.1.25). Catalysed by adenylylsulfate kinase: cysC (D9753_07485).
(3) 3'-Phosphoadenylyl sulfate <=> Sulfite. Thioredoxin + 3'-Phosphoadenylyl sulfate <=> Thioredoxin disulfide + Sulfite + Adenosine 3',5'-bisphosphate (R02021, EC 1.8.4.8). Catalysed by phosphoadenosine phosphosulfate reductase: D9753_07480.
(4) Sulfite <=> Hydrogen sulfide. Reaction R00858 or R00859. No gene is listed for this step.

Isoleucine biosynthesis, pyruvate => 2-oxobutanoate (module M00535, partly present):
(1) Pyruvate <=> (R)-2-Methylmalate. Reaction R07399. No gene is listed for this step.
(2) (R)-2-Methylmalate <=> 2-Methylmaleate. (R)-2-Methylmalate <=> 2-Methylmaleate + H2O (R03896, EC 4.2.1.35). Catalysed by 3-isopropylmalate/(R)-2-methylmalate dehydratase large subunit: leuC; 3-isopropylmalate/(R)-2-methylmalate dehydratase small subunit: leuD.
(3) 2-Methylmaleate <=> D-erythro-3-Methylmalate. 2-Methylmaleate + H2O <=> D-erythro-3-Methylmalate (R03898, EC 4.2.1.35). Catalysed by 3-isopropylmalate/(R)-2-methylmalate dehydratase large subunit: leuC; 3-isopropylmalate/(R)-2-methylmalate dehydratase small subunit: leuD.
(4) D-erythro-3-Methylmalate <=> 2-Oxobutanoate. 2-Oxobutanoate + CO2 + NADH + H+ <=> D-erythro-3-Methylmalate + NAD+ (R00994, EC 1.1.1.85). Catalysed by 3-isopropylmalate dehydrogenase: D9753_10425.

Galactose degradation, Leloir pathway, galactose => alpha-D-glucose-1P (module M00632, partly present):
(1) D-Galactose <=> alpha-D-Galactose (R10619, EC 5.1.3.3). Catalysed by aldose 1-epimerase: D9753_16590, D9753_24510, D9753_24575.
(2) alpha-D-Galactose <=> alpha-D-Galactose 1-phosphate. Reaction R01092. No gene is listed for this step.
(3) alpha-D-Galactose 1-phosphate + UDP-glucose <=> UDP-alpha-D-galactose + D-Glucose 1-phosphate. UDP-glucose + alpha-D-Galactose 1-phosphate <=> D-Glucose 1-phosphate + UDP-alpha-D-galactose (R00955, EC 2.7.7.12). Catalysed by UDPglucose--hexose-1-phosphate uridylyltransferase: galT (D9753_20775).
(4) UDP-alpha-D-galactose <=> UDP-glucose. UDP-glucose <=> UDP-alpha-D-galactose (R00291, EC 5.1.3.2). Catalysed by UDP-glucose 4-epimerase: galE (D9753_05175), D9753_15280, galE (D9753_20780), galE (D9753_21570).

Guanine ribonucleotide degradation, GMP => Urate (module M00959, partly present):
(1) GMP <=> Guanosine. GMP + H2O <=> Guanosine + Orthophosphate (R01227, EC 3.1.3.5). Catalysed by 5'-nucleotidase: D9753_19005; 5'-nucleotidase: D9753_22200.
(2) Guanosine <=> Guanine. Guanosine + Orthophosphate <=> Guanine + alpha-D-Ribose 1-phosphate (R02147, EC 2.4.2.1). Catalysed by purine-nucleoside phosphorylase: D9753_13285; purine-nucleoside/S-methyl-5'-thioadenosine phosphorylase / adenosine deaminase: pgeF.
(3) Guanine <=> Xanthine. Reaction R01676. No gene is listed for this step.
(4) Xanthine <=> Urate. Reaction R02103 (D9753_04300, D9753_34705, D9753_04305, D9753_34700, D9753_04310, D9753_34695), as in step 1 of module M00546.

Assimilatory nitrate reduction, nitrate => ammonia (module M00531, partly present):
(1) Nitrate <=> Nitrite. Nitrite + Acceptor + H2O <=> Nitrate + Reduced acceptor (R00798, EC 1.7.99.-). Catalysed by assimilatory nitrate reductase electron transfer subunit: D9753_24270; assimilatory nitrate reductase catalytic subunit: D9753_24300.
(2) Nitrite <=> Ammonia. Ammonia + 3 NAD+ + 2 H2O <=> Nitrite + 3 NADH + 3 H+ (R00787, EC 1.7.1.15). Catalysed by nitrite reductase (NADH) large subunit: D9753_24265; nitrite reductase (NADH) small subunit: nirD (D9753_24260).

Neocarzinostatin naphthoate moiety biosynthesis, malonyl-CoA => 2-hydroxy-5-methyl-1-naphthoate => 2-hydroxy-7-methoxy-5-methyl-1-naphthoyl-CoA (module M00830, partly present):
(1) Malonyl-CoA <=> 2-Hydroxy-5-methyl-1-naphthoate. Reaction R11125. No gene is listed for this step.
(2) 2-Hydroxy-5-methyl-1-naphthoate <=> 2,7-Dihydroxy-5-methyl-1-naphthoate. 2-Hydroxy-5-methyl-1-naphthoate + 2 Reduced ferredoxin + 2 H+ + Oxygen <=> 2,7-Dihydroxy-5-methyl-1-naphthoate + 2 Oxidized ferredoxin + H2O (R10796, EC 1.14.15.31). Catalysed by 2-hydroxy-5-methyl-1-naphthoate 7-hydroxylase: D9753_02285, D9753_32560.
(3) 2,7-Dihydroxy-5-methyl-1-naphthoate <=> 2-Hydroxy-7-methoxy-5-methyl-1-naphthoate. S-Adenosyl-L-methionine + 2,7-Dihydroxy-5-methyl-1-naphthoate <=> S-Adenosyl-L-homocysteine + 2-Hydroxy-7-methoxy-5-methyl-1-naphthoate (R10963, EC 2.1.1.303). Catalysed by 2,7-dihydroxy-5-methyl-1-naphthoate 7-O-methyltransferase: D9753_27325.
(4) 2-Hydroxy-7-methoxy-5-methyl-1-naphthoate <=> 2-Hydroxy-7-methoxy-5-methyl-1-naphthoyl-CoA. Reaction R10771. No gene is listed for this step.

Glycogen degradation, glycogen => glucose-6P (module M00855, partly present):
(1) Starch <=> D-Glucose 1-phosphate. Starch + Orthophosphate <=> Amylose + D-Glucose 1-phosphate (R02111, EC 2.4.1.1). Catalysed by glycogen phosphorylase: D9753_10820.
(2) D-Glucose 1-phosphate <=> D-Glucose 6-phosphate (R08639, EC 5.4.2.2). Catalysed by phosphoglucomutase: D9753_33670.

dTDP-L-olivose biosynthesis (module M00801, partly present):
(1) dTDP-4-oxo-6-deoxy-D-glucose <=> dTDP-3,4-dioxo-2,6-dideoxy-D-glucose. dTDP-4-oxo-6-deoxy-D-glucose <=> dTDP-3,4-dioxo-2,6-dideoxy-D-glucose + H2O (R05518, EC 4.2.1.159). Catalysed by dTDP-4-dehydro-6-deoxy-alpha-D-glucopyranose 2,3-dehydratase: D9753_11220.
(2) dTDP-3,4-dioxo-2,6-dideoxy-D-glucose <=> dTDP-4-oxo-2,6-dideoxy-D-glucose. dTDP-3,4-dioxo-2,6-dideoxy-D-glucose + NADPH + H+ <=> dTDP-4-oxo-2,6-dideoxy-D-glucose + NADP+ (R05526, EC 1.1.1.384). Catalysed by dTDP-3,4-didehydro-2,6-dideoxy-alpha-D-glucose 3-reductase: D9753_11225.
(3) dTDP-4-oxo-2,6-dideoxy-D-glucose <=> dTDP-4-oxo-2,6-dideoxy-L-mannose. Reaction R08597. No gene is listed for this step.
(4) dTDP-4-oxo-2,6-dideoxy-L-mannose <=> dTDP-L-olivose. Reaction R06434. No gene is listed for this step.

dTDP-L-Rha biosynthesis, Glc-1P => dTDP-L-Rha (module M00793, partly present):
(1) D-Glucose 1-phosphate <=> dTDP-glucose. dTTP + D-Glucose 1-phosphate <=> Diphosphate + dTDP-glucose (R02328, EC 2.7.7.24). Catalysed by glucose-1-phosphate thymidylyltransferase: D9753_11235.
(2) dTDP-glucose <=> dTDP-4-oxo-6-deoxy-D-glucose. dTDP-glucose <=> dTDP-4-oxo-6-deoxy-D-glucose + H2O (R06513, EC 4.2.1.46). Catalysed by dTDP-glucose 4,6-dehydratase: rfbB (D9753_11230), D9753_32735.
(3) dTDP-4-oxo-6-deoxy-D-glucose <=> dTDP-4-dehydro-beta-L-rhamnose. Reaction R06514. No gene is listed for this step.
(4) dTDP-4-dehydro-beta-L-rhamnose <=> dTDP-L-rhamnose. Reaction R02777. No gene is listed for this step.

GDP-DDmanHep biosynthesis, sedoheptulose-7P => GDP-DDmanHep (module M01028, partly present):
(1) Sedoheptulose 7-phosphate <=> D-glycero-alpha-D-manno-Heptose 7-phosphate (R09769, EC 5.3.1.28). Catalysed by D-sedoheptulose 7-phosphate isomerase: D9753_32770.
(2) D-glycero-alpha-D-manno-Heptose 7-phosphate <=> D-glycero-alpha-D-manno-Heptose 1,7-bisphosphate. Reaction R09770. No gene is listed for this step.
(3) D-glycero-alpha-D-manno-Heptose 1,7-bisphosphate <=> D-glycero-alpha-D-manno-Heptose 1-phosphate. D-glycero-alpha-D-manno-Heptose 1,7-bisphosphate + H2O <=> D-glycero-alpha-D-manno-Heptose 1-phosphate + Orthophosphate (R09771, EC 3.1.3.83). Catalysed by D-glycero-D-manno-heptose 1,7-bisphosphate phosphatase: D9753_32750.
(4) D-glycero-alpha-D-manno-Heptose 1-phosphate <=> GDP-D-glycero-alpha-D-manno-heptose. Reaction R09772. No gene is listed for this step.

Zeaxanthin biosynthesis, lycopene => beta-carotene => zeaxanthin (module M01045, partly present):
(1) Lycopene <=> gamma-Carotene (R05341, EC 5.5.1.19). Catalysed by lycopene beta-cyclase: D9753_01885.
(2) gamma-Carotene <=> beta-Carotene (R03824, EC 5.5.1.19). Catalysed by lycopene beta-cyclase: D9753_01885.
(3) beta-Carotene => beta-Cryptoxanthin. Reaction R07558. No gene is listed for this step.
(4) beta-Cryptoxanthin => Zeaxanthin. Reaction R07559. No gene is listed for this step.

Further reactions:
* Acetoacetyl-[acp] <=> (3R)-3-Hydroxybutanoyl-[acyl-carrier protein]. (3R)-3-Hydroxybutanoyl-[acyl-carrier protein] + NADP+ <=> Acetoacetyl-[acp] + NADPH + H+ (R04533, EC 1.1.1.100). Catalysed by 3-oxoacyl-[acyl-carrier protein] reductase: D9753_03890, D9753_13705, D9753_27590, fabG (D9753_27695), D9753_30190.
* Butyryl-[acp] + Malonyl-[acyl-carrier protein] <=> 3-Oxohexanoyl-[acp]. Butyryl-[acp] + Malonyl-[acyl-carrier protein] <=> 3-Oxohexanoyl-[acp] + CO2 + Acyl-carrier protein (R04952, EC 2.3.1.179). Catalysed by 3-oxoacyl-[acyl-carrier-protein] synthase II: D9753_13715, D9753_24590.
* 3-Oxohexanoyl-[acp] <=> (3R)-3-Hydroxyhexanoyl-[acyl-carrier protein]. (3R)-3-Hydroxyhexanoyl-[acyl-carrier protein] + NADP+ <=> 3-Oxohexanoyl-[acp] + NADPH + H+ (R04953, EC 1.1.1.100). Catalysed by 3-oxoacyl-[acyl-carrier protein] reductase: D9753_03890, D9753_13705, D9753_27590, fabG, D9753_30190.
* Hexanoyl-[acp] + Malonyl-[acyl-carrier protein] <=> 3-Oxooctanoyl-[acp]. Hexanoyl-[acp] + Malonyl-[acyl-carrier protein] <=> 3-Oxooctanoyl-[acp] + CO2 + Acyl-carrier protein (R04957, EC 2.3.1.179). Catalysed by 3-oxoacyl-[acyl-carrier-protein] synthase II: D9753_13715, D9753_24590.
* 3-Oxooctanoyl-[acp] <=> (3R)-3-Hydroxyoctanoyl-[acyl-carrier protein]. (3R)-3-Hydroxyoctanoyl-[acyl-carrier protein] + NADP+ <=> 3-Oxooctanoyl-[acp] + NADPH + H+ (R04536, EC 1.1.1.100). Catalysed by 3-oxoacyl-[acyl-carrier protein] reductase: D9753_03890, D9753_13705, D9753_27590, fabG, D9753_30190.
